Path2Models BMID000000141704: Zeatin biosynthesis
Organism: Wolbachia sp. subsp. Brugia malayi (strain TRS)
1 reaction and 1 gene.
The model assigns no subsystems; reactions are grouped by the KEGG pathway of their KEGG reaction, so a group may be only a fragment of its pathway. Arrows are two-way because the pipeline did not curate directions.

1. delta2-isopentenyl-diphosphate:tRNA isopentenyltransferase (MNXR59223_i), EC 2.5.1.75, 2.5.1.8
   Dimethylallyl diphosphate + polynucleotide <=> diphosphate(3-) + tRNA containing 6-isopentenyladenosine  (intracellular)
   Genes: Wbm0636